One subsystem of AGORA2 Enterococcus faecalis 182970, a genome-scale metabolic model of Enterococcus faecalis 182970, version 2.01: 11 reactions and 1 gene.

1. Cobinamide adenyltransferase, EC 2.5.1.17
   ATP + Cobinamide + H+ ⇌ Adenosyl cobinamide + triphosphate(5-)  (cytosol)

2. Adenosyl cobinamide kinase, EC 2.7.1.156
   Adenosyl cobinamide + ATP → Adenosyl cobinamide phosphate + ADP + H+  (cytosol)

3. Adenosyl cobinamide phosphate guanyltransferase, EC 2.7.1.156
   Adenosyl cobinamide phosphate + GTP + H+ → Adenosine-GDP-cobinamide + Diphosphate  (cytosol)

4. Adenosylcobalamin 5-phosphate synthase, EC 3.1.3.73
   Adenosine-GDP-cobinamide + N1-(alpha-D-ribosyl)-5,6-dimethylbenzimidazole → Adenosylcobalamin + GMP + H+  (cytosol)

5. Oxygen Independent coproporphyrinogen-III oxidase, EC 1.3.99.22
   2 S-Adenosyl-L-methionine + Coproporphyrinogen III → 2 CO2 + 2 5-Deoxyadenosine + 2 L-methionine + Protoporphyrinogen IX  (cytosol)

6. protoporphyrinogen oxidase (anaerobic), EC 1.3.3.4
   3 Fumarate + Protoporphyrinogen IX → Protoporphyrin + 3 Succinate  (cytosol)

7. cob(I)yrinic acid a,c-diamide adenosyltransferase, EC 2.5.1.17
   ATP + Cob(I)yrinate a,c diamide + H+ → Adenosyl cobyrinate diamide + triphosphate(5-)  (cytosol)
   Genes: 1151194.3.279_31.peg

8. alpha-ribazole 5-phosphate phosphatase, EC 3.1.3.-
   N1-(5-Phospho-alpha-D-ribosyl)-5,6-dimethylbenzimidazole + H2O → phosphate + N1-(alpha-D-ribosyl)-5,6-dimethylbenzimidazole  (cytosol)

9. uroporphyrinogen methyltransferase, EC 2.1.1.107
   2 S-Adenosyl-L-methionine + Uroporphyrinogen III → 2 S-Adenosyl-L-homocysteine + dihydrosirohydrochlorin + H+  (cytosol)

10. sirohydrochlorin dehydrogenase (NAD), EC 1.3.1.76, 2.1.1.107
   dihydrosirohydrochlorin + NAD+ → H+ + NADH + sirohydrochlorin  (cytosol)

11. sirohydrochlorin ferrochelatase, EC 2.1.1.107, 1.3.1.76, 4.99.1.4
   Fe2+ + sirohydrochlorin → 3 H+ + Siroheme  (cytosol)

Subsystem: Vitamin B12 metabolism